Pathway: Biosynthesis of various siderophores - Bacillus anthracis SVA11
KEGG pathway bans00975
Organism: Bacillus anthracis SVA11 (Prokaryotes > Bacteria > Bacilli > Bacillus)
Genes are placed on KEGG's reference pathway by orthology. The organism may not use every step.
Class: Metabolism > Biosynthesis of other secondary metabolites

## Petrobactin biosynthesis, spermidine => petrobactin (module M01060, complete in this genome)
1. 3-Dehydroshikimate => 3,4-Dihydroxybenzoate. 3-Dehydroshikimate <=> 3,4-Dihydroxybenzoate + H2O (R01627, EC 4.2.1.118). Catalysed by 3-dehydroshikimate dehydratase: BAPAT_1899.
2. 3,4-Dihydroxybenzoate => (3,4-Dihydroxybenzoyl)adenylate. ATP + 3,4-Dihydroxybenzoate <=> Diphosphate + (3,4-Dihydroxybenzoyl)adenylate (R12576, EC 6.2.1.62). Catalysed by 3,4-dihydroxybenzoate---[aryl-carrier protein] ligase: BAPAT_1896.
3. (3,4-Dihydroxybenzoyl)adenylate => 3,4-Dihydroxybenzoyl-[aryl-carrier protein]. (3,4-Dihydroxybenzoyl)adenylate + Aryl-carrier protein <=> AMP + 3,4-Dihydroxybenzoyl-[aryl-carrier protein] (R12577, EC 6.2.1.62). Catalysed by 3,4-dihydroxybenzoate---[aryl-carrier protein] ligase: BAPAT_1896.
4. New starting compound: Spermidine + Citrate => N-Citryl-spermidine. Spermidine + Citrate + ATP <=> N-Citryl-spermidine + AMP + Diphosphate (R12596, EC 6.3.2.-). Catalysed by spermidine-citrate ligase: BAPAT_1894.
5. N-Citryl-spermidine => N8,N'8-Citryl-bis(spermidine). N-Citryl-spermidine + Spermidine + ATP <=> N8,N'8-Citryl-bis(spermidine) + AMP + Diphosphate (R12598, EC 6.3.2.-). Catalysed by 3,4-dihydroxybenzoyl-citryl-spermidine/N-citryl-spermidine--spermidine ligase: BAPAT_1895.
6. N8,N'8-Citryl-bis(spermidine) => N1-(3,4-Dihydroxybenzoyl)-N8,N'8-citryl-bis(spermidine). N8,N'8-Citryl-bis(spermidine) + 3,4-Dihydroxybenzoyl-[aryl-carrier protein] <=> N1-(3,4-Dihydroxybenzoyl)-N8,N'8-citryl-bis(spermidine) + Aryl-carrier protein (R12600). Catalysed by petrobactin synthase: BAPAT_1898.
7. From the product of step 4: N-Citryl-spermidine + 3,4-Dihydroxybenzoyl-[aryl-carrier protein] => N1-(3,4-Dihydroxybenzoyl)-N8-citryl spermidine. N-Citryl-spermidine + 3,4-Dihydroxybenzoyl-[aryl-carrier protein] <=> N1-(3,4-Dihydroxybenzoyl)-N8-citryl spermidine + Aryl-carrier protein (R12597). Catalysed by petrobactin synthase: BAPAT_1898.
8. N1-(3,4-Dihydroxybenzoyl)-N8-citryl spermidine => N1-(3,4-Dihydroxybenzoyl)-N8,N'8-citryl-bis(spermidine). N1-(3,4-Dihydroxybenzoyl)-N8-citryl spermidine + Spermidine + ATP <=> N1-(3,4-Dihydroxybenzoyl)-N8,N'8-citryl-bis(spermidine) + AMP + Diphosphate (R12599, EC 6.3.2.-). Catalysed by 3,4-dihydroxybenzoyl-citryl-spermidine/N-citryl-spermidine--spermidine ligase: BAPAT_1895.
9. N1-(3,4-Dihydroxybenzoyl)-N8,N'8-citryl-bis(spermidine) => Petrobactin. N1-(3,4-Dihydroxybenzoyl)-N8,N'8-citryl-bis(spermidine) + 3,4-Dihydroxybenzoyl-[aryl-carrier protein] <=> Petrobactin + Aryl-carrier protein (R12601). Catalysed by petrobactin synthase: BAPAT_1898.

## Further reactions
Links L-Aspartate 4-semialdehyde and L-2,4-Diaminobutanoate. L-Glutamate + L-Aspartate 4-semialdehyde <=> 2-Oxoglutarate + L-2,4-Diaminobutanoate (R06977, EC 2.6.1.76). Catalysed by diaminobutyrate-2-oxoglutarate transaminase: BAPAT_3167.

## Other genes on the map
BAPAT_1897: acyl carrier protein [K24111]

## Modules complete in this genome
Petrobactin biosynthesis, spermidine => petrobactin (M01060)
